Valine, leucine and isoleucine degradation - Shewanella baltica OS117
KEGG pathway sbs00280
Organism: Shewanella baltica OS117 (Prokaryotes > Bacteria > other Gammaproteobacteria > Shewanella)
Projected from a reference pathway through KEGG orthologs, so not all of it need apply to this organism.
Class: Metabolism > Amino acid metabolism

Leucine degradation, leucine => acetoacetate + acetyl-CoA (module M00036, complete in this genome):
(1) L-Leucine <=> 4-Methyl-2-oxopentanoate. L-Leucine + 2-Oxoglutarate <=> 4-Methyl-2-oxopentanoate + L-Glutamate (R01090, EC 2.6.1.42). Catalysed by branched-chain amino acid aminotransferase: Sbal117_4210.
(2) 4-Methyl-2-oxopentanoate + Enzyme N6-(lipoyl)lysine => [Dihydrolipoyllysine-residue (2-methylpropanoyl)transferase] S-(3-methylbutanoyl)dihydrolipoyllysine. 4-Methyl-2-oxopentanoate + Thiamin diphosphate <=> 3-Methyl-1-hydroxybutyl-ThPP + CO2 (R07601, EC 1.2.4.4). Catalysed by 2-oxoisovalerate dehydrogenase E1 component subunit alpha: Sbal117_2345; 2-oxoisovalerate dehydrogenase E1 component subunit beta: Sbal117_2344. Then: 3-Methyl-1-hydroxybutyl-ThPP + Enzyme N6-(lipoyl)lysine <=> [Dihydrolipoyllysine-residue (2-methylpropanoyl)transferase] S-(3-methylbutanoyl)dihydrolipoyllysine + Thiamin diphosphate (R07602, EC 1.2.4.4). Catalysed by 2-oxoisovalerate dehydrogenase E1 component subunit alpha: Sbal117_2345; 2-oxoisovalerate dehydrogenase E1 component subunit beta: Sbal117_2344.
(3) [Dihydrolipoyllysine-residue (2-methylpropanoyl)transferase] S-(3-methylbutanoyl)dihydrolipoyllysine => 3-Methylbutanoyl-CoA + Enzyme N6-(dihydrolipoyl)lysine. 3-Methylbutanoyl-CoA + Enzyme N6-(dihydrolipoyl)lysine <=> CoA + [Dihydrolipoyllysine-residue (2-methylpropanoyl)transferase] S-(3-methylbutanoyl)dihydrolipoyllysine (R04097, EC 2.3.1.168). Catalysed by 2-oxoisovalerate dehydrogenase E2 component (dihydrolipoyl transacylase): Sbal117_2343.
(4) Enzyme N6-(dihydrolipoyl)lysine => Enzyme N6-(lipoyl)lysine. Enzyme N6-(dihydrolipoyl)lysine + NAD+ <=> Enzyme N6-(lipoyl)lysine + NADH + H+ (R07618, EC 1.8.1.4). Catalysed by dihydrolipoyl dehydrogenase: Sbal117_4070.
(5) From the product of step 3: 3-Methylbutanoyl-CoA => 3-Methylcrotonyl-CoA. 3-Methylbutanoyl-CoA + FAD <=> 3-Methylcrotonyl-CoA + FADH2 (R04095, EC 1.3.8.4). Catalysed by isovaleryl-CoA dehydrogenase: Sbal117_2968.
(6) 3-Methylcrotonyl-CoA => 3-Methylglutaconyl-CoA. ATP + 3-Methylcrotonyl-CoA + HCO3- <=> ADP + Orthophosphate + 3-Methylglutaconyl-CoA (R04138, EC 6.4.1.4). Catalysed by 3-methylcrotonyl-CoA carboxylase alpha subunit: Sbal117_2971; 3-methylcrotonyl-CoA carboxylase beta subunit: Sbal117_2969.
(7) 3-Methylglutaconyl-CoA <=> (S)-3-Hydroxy-3-methylglutaryl-CoA. (S)-3-Hydroxy-3-methylglutaryl-CoA <=> 3-Methylglutaconyl-CoA + H2O (R02085, EC 4.2.1.18). Catalysed by methylglutaconyl-CoA hydratase: Sbal117_2970.
(8) (S)-3-Hydroxy-3-methylglutaryl-CoA => Acetoacetate. (S)-3-Hydroxy-3-methylglutaryl-CoA <=> Acetyl-CoA + Acetoacetate (R01360, EC 4.1.3.4). Catalysed by hydroxymethylglutaryl-CoA lyase: Sbal117_2972.

Further reactions:
  L-Leucine <=> 4-Methyl-2-oxopentanoate. L-Leucine + H2O + NAD+ <=> 4-Methyl-2-oxopentanoate + Ammonia + NADH + H+ (R01088, EC 1.4.1.9). Catalysed by leucine dehydrogenase: Sbal117_2619.
  3-Methyl-2-oxobutanoic acid + Thiamin diphosphate => 2-Methyl-1-hydroxypropyl-ThPP. 3-Methyl-2-oxobutanoic acid + Thiamin diphosphate <=> 2-Methyl-1-hydroxypropyl-ThPP + CO2 (R07599, EC 1.2.4.4). Catalysed by 2-oxoisovalerate dehydrogenase E1 component subunit alpha: Sbal117_2345; 2-oxoisovalerate dehydrogenase E1 component subunit beta: Sbal117_2344.
  2-Methyl-1-hydroxypropyl-ThPP + Enzyme N6-(lipoyl)lysine <=> [Dihydrolipoyllysine-residue (2-methylpropanoyl)transferase] S-(2-methylpropanoyl)dihydrolipoyllysine + Thiamin diphosphate (R07600, EC 1.2.4.4). Catalysed by 2-oxoisovalerate dehydrogenase E1 component subunit alpha: Sbal117_2345; 2-oxoisovalerate dehydrogenase E1 component subunit beta: Sbal117_2344.
  (S)-3-Methyl-2-oxopentanoic acid + Thiamin diphosphate => 2-Methyl-1-hydroxybutyl-ThPP. (S)-3-Methyl-2-oxopentanoic acid + Thiamin diphosphate <=> 2-Methyl-1-hydroxybutyl-ThPP + CO2 (R07603, EC 1.2.4.4). Catalysed by 2-oxoisovalerate dehydrogenase E1 component subunit alpha: Sbal117_2345; 2-oxoisovalerate dehydrogenase E1 component subunit beta: Sbal117_2344.
  Enzyme N6-(lipoyl)lysine + 2-Methyl-1-hydroxybutyl-ThPP => [Dihydrolipoyllysine-residue (2-methylpropanoyl)transferase] S-(2-methylbutanoyl)dihydrolipoyllysine + Thiamin diphosphate. 2-Methyl-1-hydroxybutyl-ThPP + Enzyme N6-(lipoyl)lysine <=> [Dihydrolipoyllysine-residue (2-methylpropanoyl)transferase] S-(2-methylbutanoyl)dihydrolipoyllysine + Thiamin diphosphate (R07604, EC 1.2.4.4). Catalysed by 2-oxoisovalerate dehydrogenase E1 component subunit alpha: Sbal117_2345; 2-oxoisovalerate dehydrogenase E1 component subunit beta: Sbal117_2344.
  [Dihydrolipoyllysine-residue (2-methylpropanoyl)transferase] S-(2-methylbutanoyl)dihydrolipoyllysine => (S)-2-Methylbutanoyl-CoA + Enzyme N6-(dihydrolipoyl)lysine. (S)-2-Methylbutanoyl-CoA + Enzyme N6-(dihydrolipoyl)lysine <=> CoA + [Dihydrolipoyllysine-residue (2-methylpropanoyl)transferase] S-(2-methylbutanoyl)dihydrolipoyllysine (R03174, EC 2.3.1.168). Catalysed by 2-oxoisovalerate dehydrogenase E2 component (dihydrolipoyl transacylase): Sbal117_2343.
  2-Methylbut-2-enoyl-CoA => (2S,3S)-3-Hydroxy-2-methylbutanoyl-CoA. (2S,3S)-3-Hydroxy-2-methylbutanoyl-CoA <=> 2-Methylbut-2-enoyl-CoA + H2O (R04204, EC 4.2.1.17). Catalysed by 3-hydroxyacyl-CoA dehydrogenase / enoyl-CoA hydratase / 3-hydroxybutyryl-CoA epimerase: Sbal117_2899; 3-hydroxyacyl-CoA dehydrogenase / enoyl-CoA hydratase / 3-hydroxybutyryl-CoA epimerase / enoyl-CoA isomerase: Sbal117_0021.
  (2S,3S)-3-Hydroxy-2-methylbutanoyl-CoA <=> 2-Methylacetoacetyl-CoA. (2S,3S)-3-Hydroxy-2-methylbutanoyl-CoA + NAD+ <=> 2-Methylacetoacetyl-CoA + NADH + H+ (R04203, EC 1.1.1.35). Catalysed by 3-hydroxyacyl-CoA dehydrogenase / enoyl-CoA hydratase / 3-hydroxybutyryl-CoA epimerase: Sbal117_2899; 3-hydroxyacyl-CoA dehydrogenase / enoyl-CoA hydratase / 3-hydroxybutyryl-CoA epimerase / enoyl-CoA isomerase: Sbal117_0021.
  2-Methylacetoacetyl-CoA => Propanoyl-CoA + Acetyl-CoA. Propanoyl-CoA + Acetyl-CoA <=> CoA + 2-Methylacetoacetyl-CoA (R00927, EC 2.3.1.16). Catalysed by acetyl-CoA acyltransferase: Sbal117_0020, Sbal117_2900.
  Acetyl-CoA <=> Acetoacetyl-CoA. 2 Acetyl-CoA <=> CoA + Acetoacetyl-CoA (R00238, EC 2.3.1.16, 2.3.1.9). Catalysed by acetyl-CoA C-acetyltransferase: Sbal117_1605; acetyl-CoA acyltransferase: Sbal117_0020, Sbal117_2900.
  [Dihydrolipoyllysine-residue (2-methylpropanoyl)transferase] S-(2-methylpropanoyl)dihydrolipoyllysine => 2-Methylpropanoyl-CoA + Enzyme N6-(dihydrolipoyl)lysine. 2-Methylpropanoyl-CoA + Enzyme N6-(dihydrolipoyl)lysine <=> CoA + [Dihydrolipoyllysine-residue (2-methylpropanoyl)transferase] S-(2-methylpropanoyl)dihydrolipoyllysine (R02662, EC 2.3.1.168). Catalysed by 2-oxoisovalerate dehydrogenase E2 component (dihydrolipoyl transacylase): Sbal117_2343.
  2-Methylprop-2-enoyl-CoA => (S)-3-Hydroxyisobutyryl-CoA. 2-Methylprop-2-enoyl-CoA + H2O <=> (S)-3-Hydroxyisobutyryl-CoA (R04224, EC 4.2.1.17). Catalysed by 3-hydroxyacyl-CoA dehydrogenase / enoyl-CoA hydratase / 3-hydroxybutyryl-CoA epimerase: Sbal117_2899; 3-hydroxyacyl-CoA dehydrogenase / enoyl-CoA hydratase / 3-hydroxybutyryl-CoA epimerase / enoyl-CoA isomerase: Sbal117_0021.
  (S)-3-Hydroxyisobutyrate <=> (S)-Methylmalonate semialdehyde. (S)-3-Hydroxyisobutyrate + NAD+ <=> (S)-Methylmalonate semialdehyde + NADH + H+ (R05066, EC 1.1.1.31). Catalysed by 3-hydroxyisobutyrate dehydrogenase: Sbal117_1610.
  3-Methylcrotonyl-CoA <=> 3-Hydroxyisovaleryl-CoA. 3-Hydroxyisovaleryl-CoA <=> 3-Methylcrotonyl-CoA + H2O (R04137, EC 4.2.1.17). Catalysed by 3-hydroxyacyl-CoA dehydrogenase / enoyl-CoA hydratase / 3-hydroxybutyryl-CoA epimerase: Sbal117_2899; 3-hydroxyacyl-CoA dehydrogenase / enoyl-CoA hydratase / 3-hydroxybutyryl-CoA epimerase / enoyl-CoA isomerase: Sbal117_0021.
  Acetoacetate <=> Acetoacetyl-CoA. Succinyl-CoA + Acetoacetate <=> Succinate + Acetoacetyl-CoA (R00410, EC 2.8.3.5). Catalysed by 3-oxoacid CoA-transferase subunit A: Sbal117_2973; 3-oxoacid CoA-transferase subunit B: Sbal117_2974.
  L-Valine <=> 3-Methyl-2-oxobutanoic acid. L-Valine + 2-Oxoglutarate <=> 3-Methyl-2-oxobutanoic acid + L-Glutamate (R01214, EC 2.6.1.42). Catalysed by branched-chain amino acid aminotransferase: Sbal117_4210.
  L-Valine <=> 3-Methyl-2-oxobutanoic acid. L-Valine + H2O + NAD+ <=> 3-Methyl-2-oxobutanoic acid + Ammonia + NADH + H+ (R01434, EC 1.4.1.9). Catalysed by leucine dehydrogenase: Sbal117_2619.
  2-Methyl-3-oxopropanoate => Propanoyl-CoA. 2-Methyl-3-oxopropanoate + CoA + NAD+ <=> Propanoyl-CoA + CO2 + NADH + H+ (R00922, EC 1.2.1.27). Catalysed by malonate-semialdehyde dehydrogenase (acetylating) / methylmalonate-semialdehyde dehydrogenase: Sbal117_1194, Sbal117_1606.
  L-Isoleucine <=> (S)-3-Methyl-2-oxopentanoic acid. L-Isoleucine + 2-Oxoglutarate <=> (S)-3-Methyl-2-oxopentanoic acid + L-Glutamate (R02199, EC 2.6.1.42). Catalysed by branched-chain amino acid aminotransferase: Sbal117_4210.
  L-3-Aminoisobutanoate <=> (S)-Methylmalonate semialdehyde. L-Alanine + (S)-Methylmalonate semialdehyde <=> Pyruvate + L-3-Aminoisobutanoate (R04187, EC 2.6.1.18). Catalysed by beta-alanine--pyruvate transaminase: Sbal117_1195.
  L-3-Aminoisobutanoate <=> (S)-Methylmalonate semialdehyde. L-3-Aminoisobutanoate + 2-Oxoglutarate <=> (S)-Methylmalonate semialdehyde + L-Glutamate (R04188, EC 2.6.1.22). Catalysed by 4-aminobutyrate aminotransferase / (S)-3-amino-2-methylpropionate transaminase / 5-aminovalerate transaminase: Sbal117_1216.

Compounds on the reference map, across all species:
Acetyl-CoA; Thiamin diphosphate; Succinyl-CoA; Propanoyl-CoA; L-Leucine; 3-Methyl-2-oxobutanoic acid; Acetoacetate; L-Valine; 4-Methyl-2-oxopentanoate; Acetoacetyl-CoA; 2-Methyl-3-oxopropanoate; (S)-3-Hydroxy-3-methylglutaryl-CoA; L-Isoleucine; 2-Methylpropanoyl-CoA; (S)-3-Methyl-2-oxopentanoic acid; (S)-Methylmalonyl-CoA; (R)-3-Amino-2-methylpropanoate; (R)-Methylmalonyl-CoA; Methylmalonate; 3-Methylbutanoyl-CoA; 3-Methylcrotonyl-CoA; 3-Methylglutaconyl-CoA; L-3-Aminoisobutanoate; 2-Methylacetoacetyl-CoA; 2-Methylbut-2-enoyl-CoA; 2-Methylprop-2-enoyl-CoA; (2S,3S)-3-Hydroxy-2-methylbutanoyl-CoA; Branched chain fatty acid; 3-Hydroxyisovaleryl-CoA; (S)-3-Hydroxyisobutyryl-CoA; (S)-3-Hydroxyisobutyrate; (S)-Methylmalonate semialdehyde; Enzyme N6-(lipoyl)lysine; Enzyme N6-(dihydrolipoyl)lysine; 3-Methyl-1-hydroxybutyl-ThPP; [Dihydrolipoyllysine-residue (2-methylpropanoyl)transferase] S-(3-methylbutanoyl)dihydrolipoyllysine; 2-Methyl-1-hydroxypropyl-ThPP; [Dihydrolipoyllysine-residue (2-methylpropanoyl)transferase] S-(2-methylpropanoyl)dihydrolipoyllysine; 2-Methyl-1-hydroxybutyl-ThPP; [Dihydrolipoyllysine-residue (2-methylpropanoyl)transferase] S-(2-methylbutanoyl)dihydrolipoyllysine; (S)-2-Methylbutanoyl-CoA; 3-Hydroxyisovalerate

Modules complete in this genome:
  Leucine degradation, leucine => acetoacetate + acetyl-CoA (M00036)

Related pathways:
  Citrate cycle (TCA cycle); Pyrimidine metabolism; Valine, leucine and isoleucine biosynthesis; Propanoate metabolism; Terpenoid backbone biosynthesis
